Nucleotide metabolism - Aphis gossypii (cotton aphid)
KEGG pathway ags01232
Organism: Aphis gossypii (cotton aphid) (Eukaryotes > Animals > Insects > other Insecta)
The steps and any description are KEGG's general ones. This genome's genes are matched to them by orthology.
Class: Pathway map

Deoxyribonucleotide biosynthesis, ADP/GDP/CDP/UDP => dATP/dGTP/dCTP/dUTP (module M00053, complete in this genome)
1. ADP => dADP. dADP + Thioredoxin disulfide + H2O <=> Thioredoxin + ADP (R02017, EC 1.17.4.1). Catalysed by ribonucleoside-diphosphate reductase subunit M1: 114127098, 114129938, 114129957; ribonucleoside-diphosphate reductase subunit M2: 114122698, RnrS (114122873).
2. dADP <=> dATP. ATP + dADP <=> ADP + dATP (R01137, EC 2.7.4.6). Catalysed by nucleoside-diphosphate kinase: 114119306, 114123045, awd (114126706); adenylate/nucleoside-diphosphate kinase: 114127507.
3. New starting compound: GDP => dGDP. dGDP + Thioredoxin disulfide + H2O <=> GDP + Thioredoxin (R02019, EC 1.17.4.1). Catalysed by ribonucleoside-diphosphate reductase subunit M1: 114127098, 114129938, 114129957; ribonucleoside-diphosphate reductase subunit M2: 114122698, RnrS.
4. dGDP <=> dGTP. ATP + dGDP <=> ADP + dGTP (R01857, EC 2.7.4.6). Catalysed by nucleoside-diphosphate kinase: 114119306, 114123045, awd; adenylate/nucleoside-diphosphate kinase: 114127507.
5. New starting compound: CDP => dCDP. dCDP + Thioredoxin disulfide + H2O <=> Thioredoxin + CDP (R02024, EC 1.17.4.1). Catalysed by ribonucleoside-diphosphate reductase subunit M1: 114127098, 114129938, 114129957; ribonucleoside-diphosphate reductase subunit M2: 114122698, RnrS.
6. dCDP <=> dCTP. ATP + dCDP <=> ADP + dCTP (R02326, EC 2.7.4.6). Catalysed by nucleoside-diphosphate kinase: 114119306, 114123045, awd; adenylate/nucleoside-diphosphate kinase: 114127507.
7. New starting compound: UDP <=> dUDP. dUDP + Thioredoxin disulfide + H2O <=> Thioredoxin + UDP (R02018, EC 1.17.4.1). Catalysed by ribonucleoside-diphosphate reductase subunit M1: 114127098, 114129938, 114129957; ribonucleoside-diphosphate reductase subunit M2: 114122698, RnrS.
8. dUDP <=> dUTP. ATP + dUDP <=> ADP + dUTP (R02331, EC 2.7.4.6). Catalysed by nucleoside-diphosphate kinase: 114119306, 114123045, awd; adenylate/nucleoside-diphosphate kinase: 114127507.

Pyrimidine deoxyribonucleotide biosynthesis, UDP => dTTP (module M00938, complete in this genome)
1. UDP <=> dUDP. Reaction R02018 (114127098, 114129938, 114129957, 114122698, RnrS), as in step 7 of module M00053.
2. dUDP <=> dUTP. Reaction R02331 (114119306, 114123045, awd, 114127507), as in step 8 of module M00053.
3. dUTP => dUMP. dUTP + H2O <=> dUMP + Diphosphate (R02100, EC 3.6.1.23). Catalysed by dUTP diphosphatase: dUTPase (114122931).
4. dUMP => dTMP. dUMP + 5,10-Methylenetetrahydrofolate <=> Dihydrofolate + dTMP (R02101, EC 2.1.1.45). Catalysed by thymidylate synthase: 114130631, 114130634.
5. dTMP => dTDP. ATP + dTMP <=> ADP + dTDP (R02094, EC 2.7.4.9). Catalysed by dTMP kinase: 114127665.
6. dTDP <=> dTTP. ATP + dTDP <=> ADP + dTTP (R02093, EC 2.7.4.6). Catalysed by nucleoside-diphosphate kinase: 114119306, 114123045, awd; adenylate/nucleoside-diphosphate kinase: 114127507.

Adenine ribonucleotide biosynthesis, IMP => ADP,ATP (module M00049, complete in this genome)
1. IMP => N6-(1,2-Dicarboxyethyl)-AMP. GTP + IMP + L-Aspartate <=> GDP + Orthophosphate + N6-(1,2-Dicarboxyethyl)-AMP (R01135, EC 6.3.4.4). Catalysed by adenylosuccinate synthase: Adss (126551766).
2. N6-(1,2-Dicarboxyethyl)-AMP => AMP. N6-(1,2-Dicarboxyethyl)-AMP <=> Fumarate + AMP (R01083, EC 4.3.2.2). Catalysed by adenylosuccinate lyase: 114120927, 126550734.
3. AMP <=> ADP. ATP + AMP <=> 2 ADP (R00127, EC 2.7.4.3). Catalysed by adenylate kinase: 114123367, Ak1 (114129745), 114129876, Ak2 (114131253), 114131988; adenylate kinase: Ak6 (114119056); adenylate/nucleoside-diphosphate kinase: 114127507. Alternatively: Nucleoside triphosphate + AMP <=> NDP + ADP (R00333, EC 2.7.4.10). Catalysed by nucleoside-triphosphate--adenylate kinase: Ak3 (114123769).
4. ADP <=> ATP. ATP + NDP <=> ADP + Nucleoside triphosphate (R00331, EC 2.7.4.6). Catalysed by nucleoside-diphosphate kinase: 114119306, 114123045, awd; adenylate/nucleoside-diphosphate kinase: 114127507.

Guanine ribonucleotide biosynthesis, IMP => GDP,GTP (module M00050, complete in this genome)
1. IMP => Xanthosine 5'-phosphate. IMP + NAD+ + H2O <=> Xanthosine 5'-phosphate + NADH + H+ (R01130, EC 1.1.1.205). Catalysed by IMP dehydrogenase: ras (114132566).
2. Xanthosine 5'-phosphate => GMP. ATP + Xanthosine 5'-phosphate + Ammonia <=> AMP + Diphosphate + GMP (R01230, EC 6.3.5.2). Catalysed by GMP synthase (glutamine-hydrolysing): bur (114132825). Alternatively: ATP + Xanthosine 5'-phosphate + L-Glutamine + H2O <=> AMP + Diphosphate + GMP + L-Glutamate (R01231, EC 6.3.5.2). Catalysed by GMP synthase (glutamine-hydrolysing): bur.
3. GMP <=> GDP. ATP + GMP <=> ADP + GDP (R00332, EC 2.7.4.8). Catalysed by guanylate kinase: 114126787.
4. GDP <=> GTP. ATP + GDP <=> ADP + GTP (R00330, EC 2.7.4.6). Catalysed by nucleoside-diphosphate kinase: 114119306, 114123045, awd; adenylate/nucleoside-diphosphate kinase: 114127507.

Pyrimidine ribonucleotide biosynthesis, UMP => UDP/UTP,CDP/CTP (module M00052, complete in this genome)
1. UMP <=> UDP. ATP + UMP <=> ADP + UDP (R00158, EC 2.7.4.14). Catalysed by UMP-CMP kinase: Dak1 (114122669).
2. UDP <=> UTP. ATP + UDP <=> ADP + UTP (R00156, EC 2.7.4.6). Catalysed by nucleoside-diphosphate kinase: 114119306, 114123045, awd; adenylate/nucleoside-diphosphate kinase: 114127507.
3. UTP => CTP. ATP + UTP + Ammonia <=> ADP + Orthophosphate + CTP (R00571, EC 6.3.4.2). Catalysed by CTP synthase: Ctps (114128870). Alternatively: ATP + UTP + L-Glutamine + H2O <=> ADP + Orthophosphate + CTP + L-Glutamate (R00573, EC 6.3.4.2). Catalysed by CTP synthase: Ctps.
4. CTP <=> CDP. ATP + CDP <=> ADP + CTP (R00570, EC 2.7.4.6). Catalysed by nucleoside-diphosphate kinase: 114119306, 114123045, awd; adenylate/nucleoside-diphosphate kinase: 114127507.

Adenine ribonucleotide degradation, AMP => Urate (module M00958, partly present)
1. AMP => IMP. AMP + H2O <=> IMP + Ammonia (R00181, EC 3.5.4.6). Catalysed by AMP deaminase: 114127873.
2. IMP => Inosine. IMP + H2O <=> Inosine + Orthophosphate (R01126, EC 3.1.3.5). Catalysed by 5'-nucleotidase: 114123842, Nt5b (114128315); 5'-nucleotidase: 114121598, 114128613, 114129571, 114129842, 114129879, 114130448.
3. From the substrate of step 1: AMP => Adenosine. AMP + H2O <=> Adenosine + Orthophosphate (R00183, EC 3.1.3.5). Catalysed by 5'-nucleotidase: 114123842, Nt5b; 5'-nucleotidase: 114121598, 114128613, 114129571, 114129842, 114129879, 114130448.
4. Adenosine => Inosine. Reaction R01560. No gene is listed for this step.
5. Inosine <=> Hypoxanthine. Reaction R01863. No gene is listed for this step.
6. Hypoxanthine => Xanthine. Hypoxanthine + NAD+ + H2O <=> Xanthine + NADH + H+ (R01768, EC 1.17.1.4). Catalysed by xanthine dehydrogenase/oxidase: ry (114119532). Alternatively: Hypoxanthine + Oxygen + H2O <=> Xanthine + Hydrogen peroxide (R01769, EC 1.17.3.2). Catalysed by xanthine dehydrogenase/oxidase: ry.
7. Xanthine => Urate. Xanthine + NAD+ + H2O <=> Urate + NADH + H+ (R02103, EC 1.17.1.4). Catalysed by xanthine dehydrogenase/oxidase: ry. Alternatively: Xanthine + H2O + Oxygen <=> Urate + Hydrogen peroxide (R02107, EC 1.17.3.2). Catalysed by xanthine dehydrogenase/oxidase: ry.

Further reactions
* GMP => Guanosine. GMP + H2O <=> Guanosine + Orthophosphate (R01227, EC 3.1.3.5). Catalysed by 5'-nucleotidase: 114123842, Nt5b; 5'-nucleotidase: 114121598, 114128613, 114129571, 114129842, 114129879, 114130448.
* Adenine <=> AMP. AMP + Diphosphate <=> Adenine + 5-Phospho-alpha-D-ribose 1-diphosphate (R00190, EC 2.4.2.7). Catalysed by adenine phosphoribosyltransferase: 114128712, 114128728.
* GDP => GMP. GDP + H2O <=> GMP + Orthophosphate (R00328, EC 3.6.1.6). Catalysed by ectonucleoside triphosphate diphosphohydrolase 5/6: 114125033, 126549494; soluble calcium-activated nucleotidase 1: 114125927, 114131092, 114131093.
* GMP => IMP. IMP + Ammonia + NADP+ <=> GMP + NADPH + H+ (R01134, EC 1.7.1.7). Catalysed by GMP reductase: 114129943.
* Deoxyguanosine => dGMP. ATP + Deoxyguanosine <=> ADP + dGMP (R01967, EC 2.7.1.145). Catalysed by deoxynucleoside kinase: 114125562.
* dGMP => Deoxyguanosine. dGMP + H2O <=> Deoxyguanosine + Orthophosphate (R01968, EC 3.1.3.5). Catalysed by 5'-nucleotidase: 114123842, Nt5b; 5'-nucleotidase: 114121598, 114128613, 114129571, 114129842, 114129879, 114130448.
* dGMP <=> dGDP. ATP + dGMP <=> ADP + dGDP (R02090, EC 2.7.4.8). Catalysed by guanylate kinase: 114126787.
* UMP => Uridine. UMP + H2O <=> Uridine + Orthophosphate (R00963, EC 3.1.3.5). Catalysed by 5'-nucleotidase: 114123842, Nt5b; 5'-nucleotidase: 114121598, 114128613, 114129571, 114129842, 114129879, 114130448.
* Uridine => UMP. ATP + Uridine <=> ADP + UMP (R00964, EC 2.7.1.48). Catalysed by uridine kinase: Uck (114123973), l(2)k01209 (114130199).
* Uridine => UMP. GTP + Uridine <=> GDP + UMP (R00968, EC 2.7.1.48). Catalysed by uridine kinase: Uck, l(2)k01209.
* Uridine <=> Uracil. Uridine + Orthophosphate <=> Uracil + alpha-D-Ribose 1-phosphate (R01876, EC 2.4.2.3). Catalysed by uridine phosphorylase: 114123412.
* CMP => Cytidine. CMP + H2O <=> Cytidine + Orthophosphate (R00511, EC 3.1.3.5, 3.1.3.91). Catalysed by 5'-nucleotidase: 114123842, Nt5b; 5'-nucleotidase: 114121598, 114128613, 114129571, 114129842, 114129879, 114130448; 7-methylguanosine nucleotidase: cN-IIIB (114130003).
* Cytidine => CMP. ATP + Cytidine <=> ADP + CMP (R00513, EC 2.7.1.48). Catalysed by uridine kinase: Uck, l(2)k01209.
* CMP <=> CDP. ATP + CMP <=> ADP + CDP (R00512, EC 2.7.4.14). Catalysed by UMP-CMP kinase: Dak1.
* Cytidine => CMP. GTP + Cytidine <=> GDP + CMP (R00517, EC 2.7.1.48). Catalysed by uridine kinase: Uck, l(2)k01209.
* Cytidine => Uridine. Cytidine + H2O <=> Uridine + Ammonia (R01878, EC 3.5.4.5). Catalysed by cytidine deaminase: 114124957.
* dCMP => dUMP. dCMP + H2O <=> dUMP + Ammonia (R01663, EC 3.5.4.12). Catalysed by dCMP deaminase: 114120052, 114131104.
* dUMP => dUDP. ATP + dUMP <=> ADP + dUDP (R02098, EC 2.7.4.9). Catalysed by dTMP kinase: 114127665.
* dUMP => Deoxyuridine. dUMP + H2O <=> Deoxyuridine + Orthophosphate (R02102, EC 3.1.3.5). Catalysed by 5'-nucleotidase: 114123842, Nt5b; 5'-nucleotidase: 114121598, 114128613, 114129571, 114129842, 114129879, 114130448.
* Deoxyuridine => dUMP. ATP + Deoxyuridine <=> ADP + dUMP (R02099, EC 2.7.1.145). Catalysed by deoxynucleoside kinase: 114125562.
* dCMP => Deoxycytidine. dCMP + H2O <=> Deoxycytidine + Orthophosphate (R01664, EC 3.1.3.5). Catalysed by 5'-nucleotidase: 114123842, Nt5b; 5'-nucleotidase: 114121598, 114128613, 114129571, 114129842, 114129879, 114130448.
* Deoxycytidine => dCMP. ATP + Deoxycytidine <=> ADP + dCMP (R01666, EC 2.7.1.145). Catalysed by deoxynucleoside kinase: 114125562.
* dCMP <=> dCDP. ATP + dCMP <=> ADP + dCDP (R01665, EC 2.7.4.14). Catalysed by UMP-CMP kinase: Dak1.
* Deoxycytidine => Deoxyuridine. Deoxycytidine + H2O <=> Deoxyuridine + Ammonia (R02485, EC 3.5.4.5). Catalysed by cytidine deaminase: 114124957.
* dTMP => Thymidine. dTMP + H2O <=> Thymidine + Orthophosphate (R01569, EC 3.1.3.5). Catalysed by 5'-nucleotidase: 114123842, Nt5b; 5'-nucleotidase: 114121598, 114128613, 114129571, 114129842, 114129879, 114130448.
* Thymidine => dTMP. ATP + Thymidine <=> ADP + dTMP (R01567, EC 2.7.1.145). Catalysed by deoxynucleoside kinase: 114125562.
* Thymidine <=> Thymine. Thymidine + Orthophosphate <=> Thymine + 2-Deoxy-D-ribose 1-phosphate (R01570, EC 2.4.2.4). Catalysed by thymidine phosphorylase: 114121409.
* Adenosine <=> AMP. ATP + Adenosine <=> ADP + AMP (R00185, EC 2.7.1.20). Catalysed by adenosine kinase: 114130846, 114132884.
* Xanthosine 5'-phosphate => Xanthosine. Xanthosine 5'-phosphate + H2O <=> Xanthosine + Orthophosphate (R02719, EC 3.1.3.5). Catalysed by 5'-nucleotidase: 114123842, Nt5b; 5'-nucleotidase: 114121598, 114128613, 114129571, 114129842, 114129879, 114130448.
* dIDP <=> dITP. ATP + dIDP <=> ADP + dITP (R03530, EC 2.7.4.6). Catalysed by nucleoside-diphosphate kinase: 114119306, 114123045, awd; adenylate/nucleoside-diphosphate kinase: 114127507.
* 2'-Deoxyinosine 5'-phosphate => Deoxyinosine. 2'-Deoxyinosine 5'-phosphate + H2O <=> Deoxyinosine + Orthophosphate (R12958, EC 3.1.3.5). Catalysed by 5'-nucleotidase: 114123842, Nt5b; 5'-nucleotidase: 114121598, 114128613, 114129571, 114129842, 114129879, 114130448.
* dIDP => 2'-Deoxyinosine 5'-phosphate. dIDP + H2O <=> 2'-Deoxyinosine 5'-phosphate + Orthophosphate (R10235, EC 3.6.1.64). Catalysed by U8 snoRNA-decapping enzyme: 114130938.
* IDP <=> ITP. ATP + IDP <=> ADP + ITP (R00722, EC 2.7.4.6). Catalysed by nucleoside-diphosphate kinase: 114119306, 114123045, awd; adenylate/nucleoside-diphosphate kinase: 114127507.
* IDP => IMP. IDP + H2O <=> IMP + Orthophosphate (R00961, EC 3.6.1.6, 3.6.1.64). Catalysed by ectonucleoside triphosphate diphosphohydrolase 5/6: 114125033, 126549494; soluble calcium-activated nucleotidase 1: 114125927, 114131092, 114131093; U8 snoRNA-decapping enzyme: 114130938.
* dAMP <=> dADP. ATP + dAMP <=> ADP + dADP (R01547, EC 2.7.4.3). Catalysed by adenylate kinase: 114123367, Ak1, 114129876, Ak2, 114131988; adenylate kinase: Ak6; adenylate/nucleoside-diphosphate kinase: 114127507.
* dAMP => Deoxyadenosine. dAMP + H2O <=> Deoxyadenosine + Orthophosphate (R02088, EC 3.1.3.5). Catalysed by 5'-nucleotidase: 114123842, Nt5b; 5'-nucleotidase: 114121598, 114128613, 114129571, 114129842, 114129879, 114130448.
* Deoxyadenosine => dAMP. ATP + Deoxyadenosine <=> ADP + dAMP (R02089, EC 2.7.1.145). Catalysed by deoxynucleoside kinase: 114125562.

Modules complete in this genome
* Adenine ribonucleotide biosynthesis, IMP => ADP,ATP (M00049)
* Guanine ribonucleotide biosynthesis, IMP => GDP,GTP (M00050)
* Pyrimidine ribonucleotide biosynthesis, UMP => UDP/UTP,CDP/CTP (M00052)
* Deoxyribonucleotide biosynthesis, ADP/GDP/CDP/UDP => dATP/dGTP/dCTP/dUTP (M00053)
* Pyrimidine deoxyribonucleotide biosynthesis, UDP => dTTP (M00938)
